One subsystem of AGORA2 Salmonella enterica subsp enterica serovar Agona str 39 O 03, a genome-scale metabolic model of Salmonella enterica subsp enterica serovar Agona str 39 O 03, version 2.01: 15 reactions and 22 genes.

1. Erythrose 4-phosphate dehydrogenase, EC 1.2.1.72
   D-Erythrose 4-phosphate + Water + Nicotinamide adenine dinucleotide <-> 4-Phospho-D-erythronate + 2 proton + Nicotinamide adenine dinucleotide - reduced  (cytosol)
   Genes: (SA39_RS10525 or SA39_RS06410) or (SA39_RS07865 or WP_000218338.1)

2. Erythronate 4-phosphate (4per) dehydrogenase, EC 1.1.1.290
   4-Phospho-D-erythronate + Nicotinamide adenine dinucleotide <-> proton + Nicotinamide adenine dinucleotide - reduced + 2-Oxo-3-hydroxy-4-phosphobutanoate  (cytosol)
   Genes: 1265647.3.3562_3.peg

3. O-Phospho-4-hydroxy-L-threonine:2-oxoglutarate aminotransferase, EC 2.6.1.52
   L-glutamate + 2-Oxo-3-hydroxy-4-phosphobutanoate <-> 2-Oxoglutarate + O-Phospho-4-hydroxy-L-threonine  (cytosol)
   Genes: 1265647.3.3261.peg

4. 4-Hydroxy-L-threonine synthase, EC 4.2.3.1
   Water + O-Phospho-4-hydroxy-L-threonine -> 4-Hydroxy-L-threonine + hydrogenphosphate  (cytosol)
   Genes: WP_000781110.1 or SA39_RS20790

5. NAD-dependent threonine 4-phosphate dehydrogenase, EC 1.1.1.262
   Nicotinamide adenine dinucleotide + O-Phospho-4-hydroxy-L-threonine <-> 2-Amino-3-oxo-4-phosphonooxybutyrate + proton + Nicotinamide adenine dinucleotide - reduced  (cytosol)
   Genes: 1265647.3.3219_6.peg

6. 4-hydroxythreonine-4-phosphate dehydrogenase, EC 1.1.1.262
   2-Amino-3-oxo-4-phosphonooxybutyrate + proton -> 3-Amino-2-oxopropyl phosphate + Carbon dioxide  (cytosol)
   Genes: SA39_RS13210 or WP_000448751.1 or SA39_RS16460

7. pyridoxine 5-phosphate synthase, EC 2.6.99.2
   3-Amino-2-oxopropyl phosphate + 1-deoxy-D-xylulose 5-phosphate -> 2 Water + proton + Pyridoxine 5-phosphate + hydrogenphosphate  (cytosol)
   Genes: 1265647.3.3807.peg

8. Pyridoxine 5-Phosphate Oxidase, EC 1.4.3.5
   O2 + Pyridoxine 5-phosphate -> Hydrogen peroxide + Pyridoxal 5-phosphate  (cytosol)
   Genes: 1265647.3.4373.peg

9. Pyridoxal 5-Phosphate Phosphatase, EC 3.1.3.74
   Water + Pyridoxal 5-phosphate -> hydrogenphosphate + Pyridoxal  (cytosol)
   Genes: 1265647.3.2465_16.peg

10. Pyridoxal Kinase, EC 2.7.1.35
   ATP + Pyridoxal -> ADP + proton + Pyridoxal 5-phosphate  (cytosol)
   Genes: 1265647.3.3453_11.peg or 1265647.3.4375_11.peg

11. pyridoxine 5-phosphate oxidase (anaerboic, EC 1.4.3.5
   Nicotinamide adenine dinucleotide + Pyridoxine 5-phosphate -> proton + Nicotinamide adenine dinucleotide - reduced + Pyridoxal 5-phosphate  (cytosol)

12. 4-(phosphonooxy)threonine:NAD oxidoreductase
   Nicotinamide adenine dinucleotide + O-Phospho-4-hydroxy-L-threonine <-> 3-Amino-2-oxopropyl phosphate + Carbon dioxide + Nicotinamide adenine dinucleotide - reduced  (cytosol)
   Genes: WP_000448751.1 or SA39_RS13210 or SA39_RS16460

13. Pyridoxamine Kinase, EC 2.7.1.35
   ATP + Pyridoxamine -> ADP + proton + Pyridoxamine 5-phosphate  (cytosol)
   Genes: (SA39_RS17890 or SA39_RS23015) or (WP_000241685.1 or SA39_RS20795)

14. Pyridoxamine 5-Phosphate Oxidase, EC 1.4.3.5
   Water + O2 + Pyridoxamine 5-phosphate -> Hydrogen peroxide + Ammonium + Pyridoxal 5-phosphate  (cytosol)
   Genes: SA39_RS23005

15. Pyridoxine Kinase, EC 2.7.1.35
   ATP + Pyridoxine -> ADP + proton + Pyridoxine 5-phosphate  (cytosol)
   Genes: (SA39_RS17890 or SA39_RS23015) or (WP_000241685.1 or SA39_RS20795)

Subsystem: Vitamin B6 metabolism